L_lactis_310 (DriesClose/Validation-PaRMMoSaHN): adipate degradation
Organism: an organism or community that the file does not name
4 reactions and 3 genes.

1. Succinate:CoA ligase (ADP-forming) (rxn00285_c0), EC 6.2.1.5
   ATP + CoA + Succinate <-> Phosphate + ADP + Succinyl-CoA  (cytosol)
   KEGG R00405; MetaNetX MNXR104635

2. Succinyl-CoA:acetyl-CoA C-acyltransferase (rxn00598_c0), EC 2.3.1.9, 2.3.1.16
   CoA + 3-Oxoadipyl-CoA -> Acetyl-CoA + Succinyl-CoA  (cytosol)
   Genes: MAHDIM_08525 or MAHDIM_10125
   KEGG R00829; MetaNetX MNXR94967

3. Itaconate:CoA ligase (ADP-forming) (rxn01731_c0), EC 6.2.1.5
   H+ + ATP + CoA + Itaconate <-> Phosphate + ADP + Itaconyl-CoA  (cytosol)
   KEGG R02404; MetaNetX MNXR100884

4. 3-Hydroxy-2-methylpropanoate:NAD+ oxidoreductase (rxn15510_c0), EC 1.1.1.31
   NAD + (2R)-3-hydroxy-2-methylpropanoate <-> H+ + NADH + (2S)-2-methyl-3-oxopropanoate  (cytosol)
   Genes: MAHDIM_12565